One subsystem of Lactobacillus plantarum strain FlyG10.1.5 (Tjmoutinho/Lactobacillus), a genome-scale metabolic model of Lactiplantibacillus plantarum: 11 reactions and 8 genes.
The model file names no subsystems; reactions are grouped by the subsystem or pathway that their identifiers have in BiGG, VMH, KEGG or MetaCyc, so a group may be only a fragment of its pathway.

1. 5-methyltetrahydrofolate:NADP+ oxidoreductase, EC 1.5.1.20
   NADP + 5-Methyltetrahydrofolate <-> NADPH + H+ + 5-10-Methylenetetrahydrofolate  (cytosol)
   Genes: 1590_._607_._peg_._453

2. 5,10-methylenetetrahydrofolate:NADP+ oxidoreductase, EC 1.5.1.5
   NADP + 5-10-Methylenetetrahydrofolate <-> NADPH + 5-10-Methenyltetrahydrofolate  (cytosol)
   Genes: 1590_._607_._peg_._1640 and 1590_._607_._peg_._1640

3. 5,10-Methenyltetrahydrofolate 5-hydrolase(decyclizing), EC 3.5.4.9
   H2O + 5-10-Methenyltetrahydrofolate <-> H+ + 10-Formyltetrahydrofolate  (cytosol)
   Genes: 1590_._607_._peg_._1471 or (1590_._607_._peg_._1640 and 1590_._607_._peg_._1640)

4. Formate:tetrahydrofolate ligase (ADP-forming), EC 6.3.4.3
   ATP + Formate + Tetrahydrofolate <-> ADP + Phosphate + 10-Formyltetrahydrofolate  (cytosol)
   Genes: 1590_._607_._peg_._1471

5. rxn03005, EC 2.1.2.2
   2 H+ + Tetrahydrofolate + N-Formyl-GAR <-> H2O + 5-10-Methenyltetrahydrofolate + GAR  (cytosol)
   Genes: 1590_._607_._peg_._2844

6. S-Aminomethyldihydrolipoylprotein:(6S)-tetrahydrofolate aminomethyltransferase (ammonia-forming), EC 2.1.2.10
   H2O + 5-10-Methenyltetrahydrofolate <-> H+ + 5-Formyltetrahydrofolate  (cytosol)
   Genes: 1590_._607_._peg_._2844

7. 5-Formyltetrahydrofolate:L-glutamate N-formiminotransferase, EC 2.1.2.5
   L-Glutamate + 5-Formyltetrahydrofolate <-> H+ + Tetrahydrofolate + N-Formyl-L-glutamate  (cytosol)
   Genes: 1590_._607_._peg_._1623 or 1590_._607_._peg_._1624

8. 5,6,7,8-Tetrahydrofolate:NADP+ oxidoreductase, EC 1.5.1.3
   NADP + Tetrahydrofolate <-> NADPH + H+ + Dihydrofolate  (cytosol)
   Genes: 1590_._607_._peg_._1389

9. Dihydrofolate:NADP+ oxidoreductase, EC 1.5.1.3
   NADP + Dihydrofolate <-> NADPH + H+ + Folate  (cytosol)
   Genes: 1590_._607_._peg_._1389

10. 5-Formyltetrahydrofolate cyclo-ligase (ADP-forming), EC 6.3.3.2
   ATP + 5-Formyltetrahydrofolate -> ADP + Phosphate + 5-10-Methenyltetrahydrofolate  (cytosol)
   Genes: 1590_._607_._peg_._1670

11. 5-methyltetrahydrofolate:NAD+ oxidoreductase, EC 1.5.1.20
   NAD + 5-Methyltetrahydrofolate <-> NADH + H+ + 5-10-Methylenetetrahydrofolate  (cytosol)
   Genes: 1590_._607_._peg_._453

Genes: 1590_._607_._peg_._453, 1590_._607_._peg_._1640, 1590_._607_._peg_._1623, 1590_._607_._peg_._1624, 1590_._607_._peg_._1471, 1590_._607_._peg_._1670, 1590_._607_._peg_._2844, 1590_._607_._peg_._1389

Subsystem: One carbon pool by folate